2378.0 (lanl/friendlyNets): Fatty Acid Degradation
Organism: Sporomusa ovata
6 reactions and 1 gene.
The model file names no subsystems; reactions are grouped by the subsystem or pathway that their identifiers have in BiGG, VMH, KEGG or MetaCyc, so a group may be only a fragment of its pathway.

1. Octanoyl-CoA:oxygen 2-oxidoreductase, EC 1.3.3.6, 1.3.99.-, 1.3.99.13
   FAD + Octanoyl-CoA + H+ <=> FADH2 + (2E)-Octenoyl-CoA  (cytosol)
   Genes: WP_021169961.1

2. Lauroyl-CoA:(acceptor) 2,3-oxidoreductase, EC 1.3.3.6, 1.3.99.-, 1.3.99.13
   Lauroyl-CoA + FAD + H+ <=> (2E)-Dodecenoyl-CoA + FADH2  (cytosol)
   Genes: WP_021169961.1

3. Decanoyl-CoA:(acceptor) 2,3-oxidoreductase, EC 1.3.3.6, 1.3.99.-, 1.3.99.13
   Decanoyl-CoA + FAD + H+ <=> (2E)-Decenoyl-CoA + FADH2  (cytosol)
   Genes: WP_021169961.1

4. Butanoyl-CoA:oxygen 2-oxidoreductase, EC 1.3.3.6, 1.3.8.1, 1.3.99.-
   Crotonyl-CoA + FADH2 => Butyryl-CoA + FAD + H+  (cytosol)
   Genes: WP_021169961.1

5. Palmitoyl-CoA:oxygen 2-oxidoreductase, EC 1.3.3.6, 1.3.8.9, 1.3.99.-
   FAD + H+ + Palmitoyl-CoA <=> (2E)-Hexadecenoyl-CoA + FADH2  (cytosol)
   Genes: WP_021169961.1

6. Hexanoyl-CoA:(acceptor) 2,3-oxidoreductase, EC 1.3.3.6, 1.3.8.1, 1.3.99.-
   Hexanoyl-CoA + FAD + H+ <=> (2E)-Hexenoyl-CoA + FADH2  (cytosol)
   Genes: WP_021169961.1